Pathway: Microbial metabolism in diverse environments - Qipengyuania soli (part 1 of 2)
KEGG pathway qso01120
Organism: Qipengyuania soli (Prokaryotes > Bacteria > Alphaproteobacteria > Qipengyuania)
Projected from a reference pathway through KEGG orthologs, so not all of it need apply to this organism.
Class: Pathway map

Pentose phosphate pathway, non-oxidative phase, fructose-6P => ribose-5P (module M00007, complete in this genome)
1) D-Fructose 6-phosphate + D-Glyceraldehyde 3-phosphate <=> D-Erythrose 4-phosphate + D-Xylulose 5-phosphate (R01067, EC 2.2.1.1). Catalysed by transketolase: tkt (IRL76_04600).
2) D-Erythrose 4-phosphate + D-Fructose 6-phosphate <=> Sedoheptulose 7-phosphate + D-Glyceraldehyde 3-phosphate. Sedoheptulose 7-phosphate + D-Glyceraldehyde 3-phosphate <=> D-Erythrose 4-phosphate + D-Fructose 6-phosphate (R08575, EC 2.2.1.2). Catalysed by transaldolase: fsa (IRL76_08495).
3) Sedoheptulose 7-phosphate + D-Glyceraldehyde 3-phosphate <=> D-Ribose 5-phosphate + D-Xylulose 5-phosphate (R01641, EC 2.2.1.1). Catalysed by transketolase: tkt.
4) D-Xylulose 5-phosphate <=> D-Ribulose 5-phosphate. D-Ribulose 5-phosphate <=> D-Xylulose 5-phosphate (R01529, EC 5.1.3.1). Catalysed by ribulose-phosphate 3-epimerase: IRL76_13235.
5) D-Ribulose 5-phosphate <=> D-Ribose 5-phosphate. D-Ribose 5-phosphate <=> D-Ribulose 5-phosphate (R01056, EC 5.3.1.6). Catalysed by ribose 5-phosphate isomerase B: rpiB (IRL76_05095).

Entner-Doudoroff pathway, glucose-6P => glyceraldehyde-3P + pyruvate (module M00008, complete in this genome)
1) beta-D-Glucose 6-phosphate <=> D-Glucono-1,5-lactone 6-phosphate. beta-D-Glucose 6-phosphate + NADP+ <=> D-Glucono-1,5-lactone 6-phosphate + NADPH + H+ (R02736, EC 1.1.1.363, 1.1.1.49). Catalysed by glucose-6-phosphate 1-dehydrogenase: zwf (IRL76_01325).
2) D-Glucono-1,5-lactone 6-phosphate <=> 6-Phospho-D-gluconate. D-Glucono-1,5-lactone 6-phosphate + H2O <=> 6-Phospho-D-gluconate (R02035, EC 3.1.1.31). Catalysed by 6-phosphogluconolactonase: IRL76_00985.
3) 6-Phospho-D-gluconate <=> 2-Dehydro-3-deoxy-6-phospho-D-gluconate. 6-Phospho-D-gluconate <=> 2-Dehydro-3-deoxy-6-phospho-D-gluconate + H2O (R02036, EC 4.2.1.12). Catalysed by phosphogluconate dehydratase: IRL76_01320.
4) 2-Dehydro-3-deoxy-6-phospho-D-gluconate <=> D-Glyceraldehyde 3-phosphate + Pyruvate (R05605, EC 4.1.2.14). Catalysed by 2-dehydro-3-deoxyphosphogluconate aldolase / (4S)-4-hydroxy-2-oxoglutarate aldolase: eda (IRL76_01310).

CAM (Crassulacean acid metabolism), dark (module M00168, complete in this genome)
1) Phosphoenolpyruvate + CO2 <=> Oxaloacetate. Orthophosphate + Oxaloacetate <=> H2O + Phosphoenolpyruvate + CO2 (R00345, EC 4.1.1.31). Catalysed by phosphoenolpyruvate carboxylase: IRL76_13945.
2) Oxaloacetate <=> (S)-Malate. (S)-Malate + NAD+ <=> Oxaloacetate + NADH + H+ (R00342, EC 1.1.1.37). Catalysed by malate dehydrogenase: mdh (IRL76_07630).

CAM (Crassulacean acid metabolism), light (module M00169, complete in this genome)
1) (S)-Malate <=> Pyruvate + CO2. (S)-Malate + NADP+ <=> Pyruvate + CO2 + NADPH + H+ (R00216, EC 1.1.1.40). Catalysed by malate dehydrogenase (oxaloacetate-decarboxylating)(NADP+): IRL76_11820.
2) Pyruvate <=> Phosphoenolpyruvate. ATP + Pyruvate + Orthophosphate <=> AMP + Phosphoenolpyruvate + Diphosphate (R00206, EC 2.7.9.1). Catalysed by pyruvate, orthophosphate dikinase: IRL76_05375.

Reductive pentose phosphate cycle (Calvin cycle) (module M00165, partly present)
1) CO2 + D-Ribulose 1,5-bisphosphate <=> 3-Phospho-D-glycerate. Reaction R00024. No gene is listed for this step.
2) 3-Phospho-D-glycerate <=> 3-Phospho-D-glyceroyl phosphate. ATP + 3-Phospho-D-glycerate <=> ADP + 3-Phospho-D-glyceroyl phosphate (R01512, EC 2.7.2.3). Catalysed by phosphoglycerate kinase: IRL76_04610.
3) 3-Phospho-D-glyceroyl phosphate <=> D-Glyceraldehyde 3-phosphate. D-Glyceraldehyde 3-phosphate + Orthophosphate + NAD+ <=> 3-Phospho-D-glyceroyl phosphate + NADH + H+ (R01061, EC 1.2.1.12). Catalysed by glyceraldehyde 3-phosphate dehydrogenase (phosphorylating): gap (IRL76_04605).
4) D-Glyceraldehyde 3-phosphate <=> Glycerone phosphate (R01015, EC 5.3.1.1). Catalysed by triosephosphate isomerase (TIM): IRL76_05950.
5) D-Glyceraldehyde 3-phosphate + Glycerone phosphate <=> D-Fructose 1,6-bisphosphate. D-Fructose 1,6-bisphosphate <=> Glycerone phosphate + D-Glyceraldehyde 3-phosphate (R01068, EC 4.1.2.13). Catalysed by fructose-bisphosphate aldolase, class I: IRL76_04620.
6) D-Fructose 1,6-bisphosphate <=> D-Fructose 6-phosphate. D-Fructose 1,6-bisphosphate + H2O <=> D-Fructose 6-phosphate + Orthophosphate (R00762, EC 3.1.3.11). Catalysed by fructose-1,6-bisphosphatase II / sedoheptulose-1,7-bisphosphatase: glpX (IRL76_12190).
7) D-Fructose 6-phosphate + D-Glyceraldehyde 3-phosphate <=> D-Erythrose 4-phosphate + D-Xylulose 5-phosphate. Reaction R01067 (tkt), as in step 1 of module M00007.
8) D-Erythrose 4-phosphate + Glycerone phosphate <=> Sedoheptulose 1,7-bisphosphate. Sedoheptulose 1,7-bisphosphate <=> Glycerone phosphate + D-Erythrose 4-phosphate (R01829, EC 4.1.2.13). Catalysed by fructose-bisphosphate aldolase, class I: IRL76_04620.
9) From the product of step 7: D-Erythrose 4-phosphate + D-Fructose 6-phosphate <=> Sedoheptulose 7-phosphate + D-Glyceraldehyde 3-phosphate. Reaction R08575 (fsa), as in step 2 of module M00007.
10) From the product of step 8: Sedoheptulose 1,7-bisphosphate <=> Sedoheptulose 7-phosphate. Sedoheptulose 1,7-bisphosphate + H2O <=> Sedoheptulose 7-phosphate + Orthophosphate (R01845, EC 3.1.3.11, 3.1.3.37). Catalysed by fructose-1,6-bisphosphatase II / sedoheptulose-1,7-bisphosphatase: glpX.
11) Sedoheptulose 7-phosphate + D-Glyceraldehyde 3-phosphate <=> D-Ribose 5-phosphate + D-Xylulose 5-phosphate. Reaction R01641 (tkt), as in step 3 of module M00007.
12) D-Ribose 5-phosphate <=> D-Ribulose 5-phosphate. Reaction R01056 (rpiB), as in step 5 of module M00007.
13) From the product of step 11: D-Xylulose 5-phosphate <=> D-Ribulose 5-phosphate. Reaction R01529 (IRL76_13235), as in step 4 of module M00007.
14) D-Ribulose 5-phosphate <=> D-Ribulose 1,5-bisphosphate. Reaction R01523. No gene is listed for this step.

Reductive citrate cycle (Arnon-Buchanan cycle) (module M00173, partly present)
1) Acetyl-CoA <=> Pyruvate. 2 Reduced ferredoxin + Acetyl-CoA + CO2 + 2 H+ <=> 2 Oxidized ferredoxin + Pyruvate + CoA (R01196, EC 1.2.7.11). Catalysed by 2-oxoglutarate/2-oxoacid ferredoxin oxidoreductase subunit alpha: IRL76_06515; 2-oxoglutarate/2-oxoacid ferredoxin oxidoreductase subunit beta: IRL76_06510.
2) Pyruvate <=> Phosphoenolpyruvate. Reaction R00206 (IRL76_05375), as in step 2 of module M00169.
3) Phosphoenolpyruvate <=> Oxaloacetate. Reaction R00345 (IRL76_13945), as in step 1 of module M00168.
4) Oxaloacetate <=> (S)-Malate. Reaction R00342 (mdh), as in step 2 of module M00168.
5) (S)-Malate <=> Fumarate. (S)-Malate <=> Fumarate + H2O (R01082, EC 4.2.1.2). Catalysed by fumarate hydratase, class I: IRL76_12905.
6) Fumarate <=> Succinate. Quinone + Succinate <=> Hydroquinone + Fumarate (R02164, EC 1.3.5.1). Catalysed by succinate dehydrogenase flavoprotein subunit: IRL76_06600; succinate dehydrogenase iron-sulfur subunit: IRL76_06245; succinate dehydrogenase cytochrome b subunit: sdhC (IRL76_06610); succinate dehydrogenase membrane anchor subunit: sdhD (IRL76_06605).
7) Succinate <=> Succinyl-CoA. ATP + Succinate + CoA <=> ADP + Orthophosphate + Succinyl-CoA (R00405, EC 6.2.1.5). Catalysed by succinyl-CoA synthetase alpha subunit: sucD (IRL76_07635); succinyl-CoA synthetase beta subunit: sucC (IRL76_12430).
8) Succinyl-CoA <=> 2-Oxoglutarate. 2 Reduced ferredoxin + Succinyl-CoA + CO2 + 2 H+ <=> 2 Oxidized ferredoxin + 2-Oxoglutarate + CoA (R01197, EC 1.2.7.11, 1.2.7.3). Catalysed by 2-oxoglutarate/2-oxoacid ferredoxin oxidoreductase subunit alpha: IRL76_06515; 2-oxoglutarate/2-oxoacid ferredoxin oxidoreductase subunit beta: IRL76_06510.
9) 2-Oxoglutarate <=> Isocitrate. Isocitrate + NADP+ <=> 2-Oxoglutarate + CO2 + NADPH + H+ (R00267, EC 1.1.1.42). Catalysed by isocitrate dehydrogenase: IRL76_07320.
10) Isocitrate <=> cis-Aconitate. Isocitrate <=> cis-Aconitate + H2O (R01900, EC 4.2.1.3). Catalysed by aconitate hydratase A / 2-methylisocitrate dehydratase: acnA (IRL76_00040).
11) cis-Aconitate <=> Citrate. Citrate <=> cis-Aconitate + H2O (R01325, EC 4.2.1.3). Catalysed by aconitate hydratase A / 2-methylisocitrate dehydratase: acnA.
12) Citrate <=> (3S)-Citryl-CoA. Reaction R01322. No gene is listed for this step.
13) (3S)-Citryl-CoA <=> Oxaloacetate + Acetyl-CoA. Reaction R00354. No gene is listed for this step.

Pentose phosphate pathway (Pentose phosphate cycle) (module M00004, partly present)
1) beta-D-Glucose 6-phosphate <=> D-Glucono-1,5-lactone 6-phosphate. Reaction R02736 (zwf), as in step 1 of module M00008. Alternatively: beta-D-Glucose 6-phosphate + NAD+ <=> D-Glucono-1,5-lactone 6-phosphate + NADH + H+ (R10907, EC 1.1.1.363). Catalysed by glucose-6-phosphate 1-dehydrogenase: zwf.
2) D-Glucono-1,5-lactone 6-phosphate <=> 6-Phospho-D-gluconate. Reaction R02035 (IRL76_00985), as in step 2 of module M00008.
3) 6-Phospho-D-gluconate <=> D-Ribulose 5-phosphate. Reaction R01528 or R10221. No gene is listed for this step.
4) D-Ribulose 5-phosphate <=> D-Xylulose 5-phosphate. Reaction R01529 (IRL76_13235), as in step 4 of module M00007.
5) From the product of step 3: D-Ribulose 5-phosphate <=> D-Ribose 5-phosphate. Reaction R01056 (rpiB), as in step 5 of module M00007.
6) D-Ribose 5-phosphate + D-Xylulose 5-phosphate <=> Sedoheptulose 7-phosphate + D-Glyceraldehyde 3-phosphate. Reaction R01641 (tkt), as in step 3 of module M00007.
7) Sedoheptulose 7-phosphate + D-Glyceraldehyde 3-phosphate <=> D-Erythrose 4-phosphate + D-Fructose 6-phosphate. Reaction R08575 (fsa), as in step 2 of module M00007.
8) D-Erythrose 4-phosphate + D-Xylulose 5-phosphate <=> D-Fructose 6-phosphate + D-Glyceraldehyde 3-phosphate. Reaction R01067 (tkt), as in step 1 of module M00007.
9) D-Fructose 6-phosphate <=> alpha-D-Glucose 6-phosphate. alpha-D-Glucose 6-phosphate <=> D-Fructose 6-phosphate (R13199, EC 5.3.1.9). Catalysed by glucose-6-phosphate isomerase: pgi (IRL76_08005).
10) alpha-D-Glucose 6-phosphate <=> beta-D-Glucose 6-phosphate (R02739, EC 5.3.1.9). Catalysed by glucose-6-phosphate isomerase: pgi.

Ethylmalonyl pathway (module M00373, partly present)
1) Acetyl-CoA <=> Acetoacetyl-CoA. 2 Acetyl-CoA <=> CoA + Acetoacetyl-CoA (R00238, EC 2.3.1.16, 2.3.1.9). Catalysed by acetyl-CoA C-acetyltransferase: IRL76_01805, IRL76_04210, IRL76_06140, IRL76_09035, IRL76_13625, IRL76_13685.
2) Acetoacetyl-CoA <=> (R)-3-Hydroxybutanoyl-CoA. (R)-3-Hydroxybutanoyl-CoA + NADP+ <=> Acetoacetyl-CoA + NADPH + H+ (R01977, EC 1.1.1.36). Catalysed by acetoacetyl-CoA reductase: phbB (IRL76_13510).
3) (R)-3-Hydroxybutanoyl-CoA <=> Crotonoyl-CoA. Reaction R03027. No gene is listed for this step.
4) Crotonoyl-CoA <=> (2S)-Ethylmalonyl-CoA. Reaction R09291. No gene is listed for this step.
5) (2S)-Ethylmalonyl-CoA <=> (2R)-Ethylmalonyl-CoA (R09979, EC 5.1.99.1). Catalysed by methylmalonyl-CoA/ethylmalonyl-CoA epimerase: mce (IRL76_04270).
6) (2R)-Ethylmalonyl-CoA <=> (2S)-Methylsuccinyl-CoA. Reaction R09292. No gene is listed for this step.
7) (2S)-Methylsuccinyl-CoA <=> 2-Methylfumaryl-CoA. (2S)-Methylsuccinyl-CoA + Electron-transferring flavoprotein <=> 2-Methylfumaryl-CoA + Reduced electron-transferring flavoprotein (R09293, EC 1.3.8.12). Catalysed by (2S)-methylsuccinyl-CoA dehydrogenase: IRL76_09085.
8) 2-Methylfumaryl-CoA <=> L-erythro-3-Methylmalyl-CoA. Reaction R05076. No gene is listed for this step.
9) L-erythro-3-Methylmalyl-CoA <=> Propanoyl-CoA + Glyoxylate. Reaction R00934. No gene is listed for this step.
10) Glyoxylate <=> L-Malyl-CoA. Reaction R00473. No gene is listed for this step.
11) L-Malyl-CoA <=> (S)-Malate. Reaction R10612. No gene is listed for this step.
12) From the product of step 9: Propanoyl-CoA <=> (S)-Methylmalonyl-CoA. ATP + Propanoyl-CoA + HCO3- <=> ADP + Orthophosphate + (S)-Methylmalonyl-CoA (R01859, EC 6.4.1.3). Catalysed by propionyl-CoA carboxylase alpha subunit: IRL76_04300; propionyl-CoA carboxylase beta subunit: IRL76_04260.
13) (S)-Methylmalonyl-CoA <=> (R)-Methylmalonyl-CoA. (R)-Methylmalonyl-CoA <=> (S)-Methylmalonyl-CoA (R02765, EC 5.1.99.1). Catalysed by methylmalonyl-CoA/ethylmalonyl-CoA epimerase: mce.
14) (R)-Methylmalonyl-CoA <=> Succinyl-CoA (R00833, EC 5.4.99.2). Catalysed by methylmalonyl-CoA mutase: scpA (IRL76_04280).

Assimilatory sulfate reduction, sulfate => H2S (module M00176, partly present)
1) Sulfate <=> Adenylyl sulfate. ATP + Sulfate <=> Diphosphate + Adenylyl sulfate (R00529, EC 2.7.7.4). Catalysed by bifunctional enzyme CysN/CysC: cysN (IRL76_10215); sulfate adenylyltransferase subunit 2: cysD (IRL76_10210).
2) Adenylyl sulfate <=> 3'-Phosphoadenylyl sulfate. ATP + Adenylyl sulfate <=> ADP + 3'-Phosphoadenylyl sulfate (R00509, EC 2.7.1.25). Catalysed by bifunctional enzyme CysN/CysC: cysN.
3) 3'-Phosphoadenylyl sulfate <=> Sulfite. Thioredoxin + 3'-Phosphoadenylyl sulfate <=> Thioredoxin disulfide + Sulfite + Adenosine 3',5'-bisphosphate (R02021, EC 1.8.4.8). Catalysed by phosphoadenosine phosphosulfate reductase: IRL76_02235.
4) Sulfite <=> Hydrogen sulfide. Hydrogen sulfide + 3 NADP+ + 3 H2O <=> Sulfite + 3 NADPH + 3 H+ (R00858, EC 1.8.1.2). Catalysed by sulfite reductase (NADPH) hemoprotein beta-component: IRL76_02225.

Dissimilatory nitrate reduction, nitrate => ammonia (module M00530, partly present)
1) Nitrate <=> Nitrite. Nitrite + Acceptor + H2O <=> Nitrate + Reduced acceptor (R00798, EC 1.7.99.-). Catalysed by nitrate reductase / nitrite oxidoreductase, alpha subunit: IRL76_10120; nitrate reductase / nitrite oxidoreductase, beta subunit: narH (IRL76_10115); nitrate reductase gamma subunit: narI (IRL76_10105). Alternatively: Nitrate + Hydroquinone <=> Nitrite + Quinone + H2O (R09497, EC 1.7.5.1). Catalysed by nitrate reductase / nitrite oxidoreductase, alpha subunit: IRL76_10120; nitrate reductase / nitrite oxidoreductase, beta subunit: narH; nitrate reductase gamma subunit: narI.
2) Nitrite <=> Ammonia. Reaction R00787 or R05712. No gene is listed for this step.

Further reactions
- Acetyl-CoA <=> Malonyl-CoA. ATP + Acetyl-CoA + HCO3- <=> ADP + Orthophosphate + Malonyl-CoA (R00742, EC 6.4.1.2). Catalysed by acetyl-CoA carboxylase, biotin carboxylase subunit: accC (IRL76_03570); acetyl-CoA carboxylase carboxyl transferase subunit alpha: IRL76_04340; acetyl-CoA carboxylase carboxyl transferase subunit beta: IRL76_07120; acetyl-CoA carboxylase biotin carboxyl carrier protein: IRL76_03575.
- 3-Hydroxypropionyl-CoA <=> Propenoyl-CoA. 3-Hydroxypropionyl-CoA <=> Propenoyl-CoA + H2O (R03045, EC 4.2.1.17). Catalysed by enoyl-CoA hydratase: IRL76_00915.
- 2-Methylfumaryl-CoA <=> 3-Methylfumaryl-CoA (R09283, EC 5.4.1.3). Catalysed by 2-methylfumaryl-CoA isomerase: IRL76_13690.
- 3-Methylfumaryl-CoA <=> (3S)-Citramalyl-CoA. 3-Methylfumaryl-CoA + H2O <=> (3S)-Citramalyl-CoA (R09282, EC 4.2.1.153). Catalysed by 3-methylfumaryl-CoA hydratase: IRL76_13680.
- Crotonoyl-CoA <=> (S)-3-Hydroxybutanoyl-CoA. (S)-3-Hydroxybutanoyl-CoA <=> Crotonoyl-CoA + H2O (R03026, EC 4.2.1.17). Catalysed by enoyl-CoA hydratase: IRL76_00915.
- (S)-3-Hydroxybutanoyl-CoA <=> Acetoacetyl-CoA. (S)-3-Hydroxybutanoyl-CoA + NAD+ <=> Acetoacetyl-CoA + NADH + H+ (R01975, EC 1.1.1.35). Catalysed by 3-hydroxyacyl-CoA dehydrogenase: IRL76_09585.
- 2-Hydroxymuconate <=> gamma-Oxalocrotonate (R03966, EC 5.3.2.6). Catalysed by 4-oxalocrotonate tautomerase: IRL76_11630.
- 2-Hydroxy-5-methyl-cis,cis-muconate <=> 2-Oxo-5-methyl-cis-muconate (R05389, EC 5.3.2.6). Catalysed by 4-oxalocrotonate tautomerase: IRL76_11630.
- Oxaloacetate + Acetyl-CoA <=> Citrate. Citrate + CoA <=> Acetyl-CoA + H2O + Oxaloacetate (R00351, EC 2.3.3.1). Catalysed by citrate synthase: IRL76_06005.
- Isocitrate <=> Oxalosuccinate. Isocitrate + NADP+ <=> Oxalosuccinate + NADPH + H+ (R01899, EC 1.1.1.42). Catalysed by isocitrate dehydrogenase: IRL76_07320.
- Oxalosuccinate <=> 2-Oxoglutarate. Oxalosuccinate <=> 2-Oxoglutarate + CO2 (R00268, EC 1.1.1.42). Catalysed by isocitrate dehydrogenase: IRL76_07320.
- 2-Oxoglutarate <=> L-Glutamate. L-Glutamate + NADP+ + H2O <=> 2-Oxoglutarate + Ammonia + NADPH + H+ (R00248, EC 1.4.1.13). Catalysed by glutamate synthase (NADPH) large chain: gltB (IRL76_13595); glutamate synthase (NADPH) small chain: IRL76_13590.
- 5-Oxopentanoate <=> Glutarate. 5-Oxopentanoate + NAD+ + H2O <=> Glutarate + NADH + H+ (R02401, EC 1.2.1.20). Catalysed by succinate-semialdehyde dehydrogenase / glutarate-semialdehyde dehydrogenase: IRL76_11160.
- Glutaryl-CoA <=> Crotonoyl-CoA. Glutaryl-CoA + Electron-transferring flavoprotein <=> Crotonoyl-CoA + Reduced electron-transferring flavoprotein + CO2 (R02488, EC 1.3.8.6). Catalysed by glutaryl-CoA dehydrogenase: IRL76_08985.
- Glycine <=> L-Serine. 5,10-Methylenetetrahydrofolate + Glycine + H2O <=> Tetrahydrofolate + L-Serine (R00945, EC 2.1.2.1). Catalysed by glycine hydroxymethyltransferase: IRL76_05090.
- Hydroxypyruvate <=> D-Glycerate. D-Glycerate + NAD+ <=> Hydroxypyruvate + NADH + H+ (R01388, EC 1.1.1.26). Catalysed by glyoxylate reductase: IRL76_06165.
- 2-Phospho-D-glycerate <=> Phosphoenolpyruvate. 2-Phospho-D-glycerate <=> Phosphoenolpyruvate + H2O (R00658, EC 4.2.1.11). Catalysed by enolase 1/2/3: eno (IRL76_05175).
- trans-Cinnamate <=> cis-3-(3-Carboxyethenyl)-3,5-cyclohexadiene-1,2-diol. trans-Cinnamate + Oxygen + NADH + H+ <=> cis-3-(3-Carboxyethenyl)-3,5-cyclohexadiene-1,2-diol + NAD+ (R06783, EC 1.14.12.19). Catalysed by 3-phenylpropionate/trans-cinnamate dioxygenase ferredoxin reductase component: IRL76_13370.
- 2-(1,2-Epoxy-1,2-dihydrophenyl)acetyl-CoA <=> 2-Oxepin-2(3H)-ylideneacetyl-CoA (R09837, EC 5.3.3.18). Catalysed by 2-(1,2-epoxy-1,2-dihydrophenyl)acetyl-CoA isomerase: IRL76_04205.
- 3-Oxo-5,6-dehydrosuberyl-CoA <=> 5-Carboxy-2-pentenoyl-CoA. 3-Oxo-5,6-dehydrosuberyl-CoA + CoA <=> 5-Carboxy-2-pentenoyl-CoA + Acetyl-CoA (R09839, EC 2.3.1.223). Catalysed by 2-(1,2-epoxy-1,2-dihydrophenyl)acetyl-CoA isomerase: IRL76_04205.
- 5-Carboxy-2-pentenoyl-CoA <=> (3S)-3-Hydroxyadipyl-CoA. 5-Carboxy-2-pentenoyl-CoA + H2O <=> (3S)-3-Hydroxyadipyl-CoA (R06942, EC 4.2.1.17). Catalysed by enoyl-CoA hydratase: IRL76_00915.
- (3S)-3-Hydroxyadipyl-CoA <=> 3-Oxoadipyl-CoA. (3S)-3-Hydroxyadipyl-CoA + NAD+ <=> 3-Oxoadipyl-CoA + NADH + H+ (R06941, EC 1.1.1.157). Catalysed by 3-hydroxybutyryl-CoA dehydrogenase: IRL76_11850.
- 3-Oxoadipyl-CoA <=> Succinyl-CoA. Succinyl-CoA + Acetyl-CoA <=> CoA + 3-Oxoadipyl-CoA (R00829, EC 2.3.1.16). Catalysed by acetyl-CoA acyltransferase: IRL76_01805, IRL76_13625.
- Coenzyme M 7-mercaptoheptanoylthreonine-phosphate heterodisulfide <=> Coenzyme B + Coenzyme M. Coenzyme B + Coenzyme M + 2 Oxidized ferredoxin <=> Coenzyme M 7-mercaptoheptanoylthreonine-phosphate heterodisulfide + 2 Reduced ferredoxin + 2 H+ (R11931, EC 1.8.7.3). Catalysed by heterodisulfide reductase subunit A2: IRL76_11085; heterodisulfide reductase subunit B2: IRL76_11080, IRL76_11100; heterodisulfide reductase subunit C2: IRL76_11075, IRL76_11095.
- Coenzyme M 7-mercaptoheptanoylthreonine-phosphate heterodisulfide <=> Coenzyme B + Coenzyme M. Coenzyme B + Coenzyme M + 2 Coenzyme F420 + 2 Reduced ferredoxin + 2 H+ <=> Coenzyme M 7-mercaptoheptanoylthreonine-phosphate heterodisulfide + 2 Reduced coenzyme F420 + 2 Oxidized ferredoxin (R11928, EC 1.8.98.4). Catalysed by heterodisulfide reductase subunit A2: IRL76_11085; heterodisulfide reductase subunit B2: IRL76_11080, IRL76_11100; heterodisulfide reductase subunit C2: IRL76_11075, IRL76_11095.
- Coenzyme M 7-mercaptoheptanoylthreonine-phosphate heterodisulfide <=> Coenzyme B + Coenzyme M. Coenzyme B + Coenzyme M + 2 Reduced ferredoxin + 2 H+ <=> Coenzyme M 7-mercaptoheptanoylthreonine-phosphate heterodisulfide + 2 Oxidized ferredoxin + 2 Hydrogen (R11943, EC 1.8.98.5). Catalysed by heterodisulfide reductase subunit A2: IRL76_11085; heterodisulfide reductase subunit B2: IRL76_11080, IRL76_11100; heterodisulfide reductase subunit C2: IRL76_11075, IRL76_11095.
- Coenzyme M 7-mercaptoheptanoylthreonine-phosphate heterodisulfide <=> Coenzyme B + Coenzyme M. Coenzyme B + Coenzyme M + 2 Reduced ferredoxin + 2 CO2 + 2 H+ <=> Coenzyme M 7-mercaptoheptanoylthreonine-phosphate heterodisulfide + 2 Oxidized ferredoxin + 2 Formate (R11944, EC 1.8.98.6). Catalysed by heterodisulfide reductase subunit A2: IRL76_11085; heterodisulfide reductase subunit B2: IRL76_11080, IRL76_11100; heterodisulfide reductase subunit C2: IRL76_11075, IRL76_11095.
- Acetate <=> Acetyl-CoA. ATP + Acetate + CoA <=> AMP + Diphosphate + Acetyl-CoA (R00235, EC 6.2.1.1). Catalysed by acetyl-CoA synthetase: acs (IRL76_00770).
- 10-Formyltetrahydrofolate <=> 5,10-Methenyltetrahydrofolate. 5,10-Methenyltetrahydrofolate + H2O <=> 10-Formyltetrahydrofolate + H+ (R01655, EC 3.5.4.9). Catalysed by methylenetetrahydrofolate dehydrogenase (NADP+) / methenyltetrahydrofolate cyclohydrolase: folD (IRL76_14015).
- 5,10-Methenyltetrahydrofolate <=> 5,10-Methylenetetrahydrofolate. 5,10-Methylenetetrahydrofolate + NADP+ <=> 5,10-Methenyltetrahydrofolate + NADPH (R01220, EC 1.5.1.5). Catalysed by methylenetetrahydrofolate dehydrogenase (NADP+) / methenyltetrahydrofolate cyclohydrolase: folD.
- 5,10-Methylenetetrahydrofolate <=> 5-Methyltetrahydrofolate. 5-Methyltetrahydrofolate + NAD+ <=> 5,10-Methylenetetrahydrofolate + NADH + H+ (R07168, EC 1.5.1.54). Catalysed by methylenetetrahydrofolate reductase (NADH): metF (IRL76_00860).
- 5-Aminopentanal <=> 5-Aminopentanoate. 5-Aminopentanal + NAD+ + H2O <=> 5-Aminopentanoate + NADH + H+ (R12215, EC 1.2.1.19). Catalysed by aminobutyraldehyde dehydrogenase: IRL76_11175.
- Maleamate <=> Maleic acid. Maleic acid + Ammonia <=> Maleamate + H2O (R03540, EC 3.5.1.107). Catalysed by maleamate amidohydrolase: IRL76_04200.
- (2R)-3-Sulfolactate <=> 3-Sulfopyruvate. (2R)-3-Sulfolactate + NAD+ <=> 3-Sulfopyruvate + NADH + H+ (R07136, EC 1.1.1.37). Catalysed by malate dehydrogenase: mdh.
- L-Aspartate <=> 4-Phospho-L-aspartate. ATP + L-Aspartate <=> ADP + 4-Phospho-L-aspartate (R00480, EC 2.7.2.4). Catalysed by aspartate kinase: IRL76_11315.
- 4-Phospho-L-aspartate <=> L-Aspartate 4-semialdehyde. L-Aspartate 4-semialdehyde + Orthophosphate + NADP+ <=> 4-Phospho-L-aspartate + NADPH + H+ (R02291, EC 1.2.1.11). Catalysed by aspartate-semialdehyde dehydrogenase: IRL76_06920.
- 3-Oxopropanoate <=> Acetyl-CoA. 3-Oxopropanoate + CoA + NAD+ <=> Acetyl-CoA + CO2 + NADH + H+ (R00705, EC 1.2.1.18, 1.2.1.27). Catalysed by malonate-semialdehyde dehydrogenase (acetylating) / methylmalonate-semialdehyde dehydrogenase: IRL76_00950.
- 3-Oxopropanoate <=> Acetyl-CoA. 3-Oxopropanoate + CoA + NADP+ <=> Acetyl-CoA + CO2 + NADPH + H+ (R00706, EC 1.2.1.18). Catalysed by malonate-semialdehyde dehydrogenase (acetylating) / methylmalonate-semialdehyde dehydrogenase: IRL76_00950.
- Oxaloacetate <=> Phosphoenolpyruvate. ATP + Oxaloacetate <=> ADP + Phosphoenolpyruvate + CO2 (R00341, EC 4.1.1.49). Catalysed by phosphoenolpyruvate carboxykinase (ATP): IRL76_02600.
- 3-(Methylthio)propanoyl-CoA <=> 3-(Methylthio)acryloyl-CoA. 3-(Methylthio)propanoyl-CoA + Acceptor <=> 3-(Methylthio)acryloyl-CoA + Reduced acceptor (R11130, EC 1.3.99.41). Catalysed by 3-(methylsulfanyl)propanoyl-CoA dehydrogenase: IRL76_05400, IRL76_12730.
- Thiosulfate <=> Sulfate. Thiosulfate + 5 H2O + 8 Ferricytochrome c <=> 2 Sulfate + 8 Ferrocytochrome c + 10 H+ (R10151). Catalysed by sulfur-oxidizing protein SoxY: IRL76_09160.
- (Z)-But-2-ene-1,2,3-tricarboxylate <=> (2S,3R)-3-Hydroxybutane-1,2,3-tricarboxylate. (2S,3R)-3-Hydroxybutane-1,2,3-tricarboxylate <=> (Z)-But-2-ene-1,2,3-tricarboxylate + H2O (R04425, EC 4.2.1.99). Catalysed by aconitate hydratase A / 2-methylisocitrate dehydratase: acnA.
- Acetaldehyde <=> Acetate. Acetaldehyde + NAD+ + H2O <=> Acetate + NADH + H+ (R00710, EC 1.2.1.3). Catalysed by aldehyde dehydrogenase (NAD+): IRL76_10905.
- Acetaldehyde <=> Acetate. Acetaldehyde + NADP+ + H2O <=> Acetate + NADPH + H+ (R00711, EC 1.2.1.-). Catalysed by aldehyde dehydrogenase: IRL76_09090.
- Glycolate <=> Glyoxylate. Glycolate + NAD+ <=> Glyoxylate + NADH + H+ (R00717, EC 1.1.1.26). Catalysed by glyoxylate reductase: IRL76_06165.
- Fumarate + Acetoacetate <=> 4-Fumarylacetoacetate. Acetoacetate + Fumarate <=> 4-Fumarylacetoacetate + H2O (R01364, EC 3.7.1.2). Catalysed by fumarylacetoacetate (FAA) hydrolase: IRL76_08995.
- (S)-Malate <=> Glyoxylate. (S)-Malate + CoA <=> Acetyl-CoA + H2O + Glyoxylate (R00472, EC 2.3.3.9). Catalysed by malate synthase: IRL76_08740.
- Pyruvate <=> Phosphoenolpyruvate. ATP + Pyruvate <=> ADP + Phosphoenolpyruvate (R00200, EC 2.7.1.40). Catalysed by pyruvate kinase: pyk (IRL76_11395).
